One subsystem of scfa_id (SysBioChalmers/nomenclature-toolbox), a genome-scale metabolic model of an organism or community that the file does not name: 11 reactions and 5 genes.
The model file names no subsystems; reactions are grouped by the subsystem or pathway that their identifiers have in BiGG, VMH, KEGG or MetaCyc, so a group may be only a fragment of its pathway.

1. CoA:apo-[acyl-carrier-protein] pantetheinephosphotransferase, EC 2.7.8.-, 2.7.8.7
   CoA + apo-ACP <=> ACP + Adenosine 3-5-bisphosphate  (cytosol)
   Genes: kb|g.84.peg.1989

2. 5,10-Methylenetetrahydrofolate:3-methyl-2-oxobutanoate, EC 2.1.2.11
   H2O + 5-10-Methylenetetrahydrofolate + 3-Methyl-2-oxobutanoate => Tetrahydrofolate + 2-Dehydropantoate  (cytosol)
   Genes: unknown gene

3. Pantoate NADP 2 oxidoreductase, EC 1.1.1.169
   H+ + NADPH + 2-Dehydropantoate => NADP + Pantoate  (cytosol)
   Genes: unknown gene

4. Pantothenate amidohydrolase, EC 3.5.1.22
   Pantoate + beta-Alanine => H2O + PAN  (cytosol)
   Genes: unknown gene

5. ATP:pantothenate 4'-phosphotransferase, EC 2.7.1.33
   ATP + PAN <=> ADP + 4-phosphopantothenate  (cytosol)
   Genes: kb|g.84.peg.2177

6. phosphopantothenate-cysteine ligase, EC 6.3.2.5
   CTP + L-Cysteine + 4-phosphopantothenate => PPi + CMP + (R)-4'-Phosphopantothenoyl-L-cysteine  (cytosol)
   Genes: kb|g.84.peg.1161

7. N-[(R)-4'-Phosphopantothenoyl]-L-cysteine carboxy-lyase, EC 4.1.1.36
   H+ + (R)-4'-Phosphopantothenoyl-L-cysteine => CO2 + Phosphopantetheine  (cytosol)
   Genes: (kb|g.84.peg.1161) and (kb|g.84.peg.1161)

8. ATP:pantetheine-4'-phosphate adenylyltransferase, EC 2.7.7.3
   ATP + Phosphopantetheine <=> PPi + Dephospho-CoA  (cytosol)
   Genes: kb|g.84.peg.1857

9. ATP:dephospho-CoA 3'-phosphotransferase, EC 2.7.1.24
   ATP + Dephospho-CoA => ADP + CoA  (cytosol)
   Genes: kb|g.84.peg.796

10. [Acyl-carrier-protein] 4'-pantetheine-phosphohydrolase, EC 3.1.4.14
   Phosphopantetheine + apo-ACP => H2O + ACP  (cytosol)
   Genes: unknown gene

11. 4 Phosphopantothenate L cysteine ligase, EC 6.3.2.5, 6.3.2.51
   ATP + L-Cysteine + 4-phosphopantothenate => PPi + AMP + (R)-4'-Phosphopantothenoyl-L-cysteine  (cytosol)
   Genes: kb|g.84.peg.1161

Subsystem: Pantothenate and CoA biosynthesis